A KEGG organism pathway
Organism: Chlamydia trachomatis F/11-96 (Prokaryotes > Bacteria > Chlamydiota > Chlamydia)
The steps and any description are KEGG's general ones. This genome's genes are matched to them by orthology.

[Genes]
* O173_03230: enolase [K01689; EC 4.2.1.11]
* O173_04720: polynucleotide phosphorylase [K00962; EC 2.7.7.8]
* O173_02170: ribonuclease R [K12573; EC 3.1.13.1]
* rho (O173_02715): transcription termination factor Rho [K03628]
* O173_01105: diphosphate--fructose-6-phosphate 1-phosphotransferase [K00850; EC 2.7.1.11]
* dnaK (O173_02165): molecular chaperone DnaK [K04043]
* groEL (O173_00595): molecular chaperone GroEL [K04077; EC 5.6.1.7]
* O173_03900: poly(A) polymerase [K00970; EC 2.7.7.19]
* O173_02235: poly(A) polymerase [K00970; EC 2.7.7.19]

The pathway described above: RNA degradation - Chlamydia trachomatis F/11-96
KEGG pathway ctch03018
Class: Genetic Information Processing > Folding, sorting and degradation
